1496.5989.PATRIC.KEGGprot.bhi (csbl/cdifficile_diet_interactions): Butanoate metabolism
Organism: an organism or community that the file does not name
7 reactions and 16 genes.
The model file names no subsystems; reactions are grouped by the subsystem or pathway that their identifiers have in BiGG, VMH, KEGG or MetaCyc, so a group may be only a fragment of its pathway.
Identifiers like ddf:DEFDS_1240 are KEGG genes, often of other species, which seem to stand in for this genome's matching genes.

- Phosphate + Butyryl-CoA ⇌ Butanoylphosphate + CoA in the cytosol. Butanoyl-Coa:Phosphate Butanoyltransferase (EC 2.3.1.19), encoded by ddf:DEFDS_1240 or cdf:CD630_07150 or cni:Calni_0776 or cdf:CD630_24250 or cdf:CD630_01120.
- ATP + Butyrate ⇌ ADP + Butanoylphosphate in the cytosol. Atp:Butanoate 1-Phosphotransferase (EC 2.7.2.7), encoded by cdf:CD630_01130 or cdf:CD630_24260 or cdf:CD630_23790.
- 3-Butenoyl-CoA ⇌ Crotonyl-CoA in the cytosol. Vinylacetyl-CoA delta3-delta2-isomerase (EC 5.3.3.3), encoded by cdf:CD630_23410.
- NADPH + H+ + Succinyl-CoA ⇌ NADP + CoA + 4-Oxobutanoate in the cytosol. Succinate-Semialdehyde:Nadp+ Oxidoreductase (Coa-Acylating) (EC 1.2.1.76), encoded by cdf:CD630_23420.
- 4-Oxobutanoate + NADH + H+ ⇌ 4-Hydroxybutanoate + NAD in the cytosol. 4-Hydroxybutanoate:NAD+ oxidoreductase (EC 1.1.1.61, 1.2.1.16), encoded by cdc:CD196_2181.
- Acetyl-CoA + 4-Hydroxybutanoate ⇌ 4-Hydroxybutyryl-CoA + Acetate in the cytosol. RXN-8889 (EC 2.8.3.-), encoded by cdf:CD630_23390 or ctyk:CTK_C07660 or med:MELS_0437.
- Butyryl-CoA + Acetate ⇌ Butyrate + Acetyl-CoA in the cytosol. Butanoyl-CoA:acetate CoA-transferase (EC 2.8.3.8), encoded by cdc:CD196_2518 or cdf:CD630_26780.